AGORA2 Salmonella enterica subsp enterica serovar Agona str 24 H 04: Cell wall biosynthesis
Organism: Salmonella enterica subsp enterica serovar Agona str 24 H 04
38 reactions and 40 genes.

1. R07384 (CDPEAS)
   CMP + 2 H+ + Plasmenylethanolamine ⇌ 1-Alkenyl-2-acylglycerol + CDP-ethanolamine(1-)  (cytosol)
   Genes: WP_000964138.1 or SA24_RS09125

2. Ethanolamine ammonia-lyase (ETHAAL), EC 4.3.1.7
   Ethanolamine → Acetaldehyde + Ammonium  (cytosol)
   Genes: (SA24_RS14520 or WP_000769990.1) or (WP_000372344.1 or SA24_RS14525) or (WP_000423763.1 or SA24_RS20990)

3. Ethanolamine phosphorylase (ETHAP), EC 4.99.1.-
   Ethanolamine + phosphate → (2-Aminoethyl)phosphonate + Hydrogen peroxide  (cytosol)
   Genes: SA24_RS22850 or SA24_RS22535

4. glucosamine-1-phosphate N-acetyltransferase (G1PACT), EC 2.3.1.157
   Acetyl-CoA + D-Glucosamine 1-phosphate → N-Acetyl-D-glucosamine 1-phosphate + CoA + H+  (cytosol)
   Genes: 1265660.3.3943_5_4.peg

5. glutamine synthetase (uaaAgld) (GLNSP1), EC 6.3.1.2
   ATP + Ammonium + Undecaprenyl-diphospho-N-acetylmuramoyl-(N-acetylglucosamine)-L-alanyl-D-glutamyl-L-lysyl-D-alanyl-D-alanine → ADP + H+ + phosphate + Undecaprenyl-diphospho-N-acetylmuramoyl-(N-acetylglucosamine)-L-alanyl-D-glutaminyl-L-lysyl-D-alanyl-D-alanine  (cytosol)
   Genes: SA24_RS23525

6. Hexadecanoyl(palmitoyl)-glycerol-3-phosphate O-acyltransferase (HDG3PACT)
   Glycerol 3-phosphate + fa6coa,Iso-C16:0 CoA Isohexadecanoyl-CoA ⇌ 1-hexadecanoyl-sn-glycerol 3-phosphate + CoA  (cytosol)
   Genes: (WP_001272784.1 or SA24_RS16870) or (SA24_RS27110 and SA24_RS21190)

7. phosphoglucosamine mutase (PGAMT), EC 5.4.2.10
   D-Glucosamine 1-phosphate ⇌ D-Glucosamine 6-phosphate  (cytosol)
   Genes: 1265660.3.1727_3.peg

8. Stearoyl-glycerol-3-phosphate O-acyltransferase (SGAT)
   Glycerol 3-phosphate + Stearoyl-CoA (n-C18:0CoA) → 1-octadecanoyl-sn-glycerol 3-phosphate + CoA  (cytosol)
   Genes: (SA24_RS16870 or WP_001272784.1) or (SA24_RS21190 and SA24_RS27110)

9. Tetradecanoyl-CoA(myristoyl)-glycerol-3-phosphate O-acyltransferase (TDG3PACT)
   Glycerol 3-phosphate + Tetradecanoyl-CoA (n-C14:0CoA) ⇌ 1-tetradecanoyl-sn-glycerol 3-phosphate + CoA  (cytosol)
   Genes: (WP_001272784.1 or SA24_RS16870) or (SA24_RS27110 and SA24_RS21190)

10. dTDP-4-amino-4,6-dideoxy-D-glucose transaminase (TDPAGTA), EC 2.6.1.59
   dTDP-4-dehydro-6-deoxy-alpha-D-glucose(2-) + L-glutamate → 2-Oxoglutarate + dTDP-4-amino-4,6-dideoxy-D-galactose  (cytosol)
   Genes: SA24_RS25075

11. dTDP-4-amino-4,6-dideoxy-D-glucose acetyltransferase (TDPADGAT), EC 2.3.1.210
   Acetyl-CoA + dTDP-4-amino-4,6-dideoxy-D-galactose → CoA + dTDP-4-acetamido-4,6-dideoxy-D-galactose + H+  (cytosol)
   Genes: SA24_RS25070

12. DTDP-4-Dehydrorhamnose 3, 5-Epimerase (TDPDRE), EC 5.1.3.13
   dTDP-4-dehydro-6-deoxy-alpha-D-glucose(2-) → dTDP-4-dehydro-6-deoxy-L-mannose(2-)  (cytosol)
   Genes: SA24_RS22190 or WP_001747576.1

13. myristoyl-lipoteichoic acid synthesis (n=24), linked, N-acetylglucosamine substituted (TECA5S140), EC 2.7.8.-
   Myristoyllipoteichoic acid (n=24), linked, unsubstituted + 24 UDP-N-acetyl-alpha-D-glucosamine(2-) ⇌ 24 H+ + Myristoyllipoteichoic acid (n=24), linked, N-acetyl-D-glucosamine + 24 UDP  (cytosol)
   Genes: SA24_RS25040

14. palmitoyl-lipoteichoic acid synthesis (n=24), linked, N-acetylglucosamine substituted (TECA5S160), EC 2.7.8.-
   Palmitoyllipoteichoic acid (n=24), linked, unsubstituted + 24 UDP-N-acetyl-alpha-D-glucosamine(2-) ⇌ 24 H+ + Palmitoyllipoteichoic acid (n=24), linked, N-acetyl-D-glucosamine + 24 UDP  (cytosol)
   Genes: SA24_RS25040

15. stearoyl-lipoteichoic acid synthesis (n=24), linked, N-acetylglucosamine substituted (TECA5S180), EC 2.7.8.-
   Stearoyllipoteichoic acid (n=24), linked, unsubstituted + 24 UDP-N-acetyl-alpha-D-glucosamine(2-) ⇌ 24 H+ + Stearoyllipoteichoic acid (n=24), linked, N-acetyl-D-glucosamine + 24 UDP  (cytosol)
   Genes: SA24_RS25040

16. anteisopentadecanoyl-lipoteichoic acid synthesis (n=24), linked, N-acetylglucosamine substituted (TECA5SAI15), EC 2.7.8.-
   Anteisopentadecanoyllipoteichoic acid (n=24), linked, unsubstituted + 24 UDP-N-acetyl-alpha-D-glucosamine(2-) ⇌ Anteisopentadecanoyllipoteichoic acid (n=24), linked, N-acetyl-D-glucosamine + 24 H+ + 24 UDP  (cytosol)
   Genes: SA24_RS25040

17. anteisoheptadecanoyl-lipoteichoic acid synthesis (n=24), linked, N-acetylglucosamine substituted (TECA5SAI17), EC 2.7.8.-
   Anteisoheptadecanoyllipoteichoic acid (n=24), linked, unsubstituted + 24 UDP-N-acetyl-alpha-D-glucosamine(2-) ⇌ Anteisoheptadecanoyllipoteichoic acid (n=24), linked, N-acetyl-D-glucosamine + 24 H+ + 24 UDP  (cytosol)
   Genes: SA24_RS25040

18. isotetradecanoyl-lipoteichoic acid synthesis (n=24), linked, N-acetylglucosamine substituted (TECA5SI14), EC 2.7.8.-
   Isotetradecanoyllipoteichoic acid (n=24), linked, unsubstituted + 24 UDP-N-acetyl-alpha-D-glucosamine(2-) ⇌ 24 H+ + Isotetradecanoyllipoteichoic acid (n=24), linked, N-acetyl-D-glucosamine + 24 UDP  (cytosol)
   Genes: SA24_RS25040

19. isopentadecanoyl-lipoteichoic acid synthesis (n=24), linked, N-acetylglucosamine substituted (TECA5SI15), EC 2.7.8.-
   Isopentadecanoyllipoteichoic acid (n=24), linked, unsubstituted + 24 UDP-N-acetyl-alpha-D-glucosamine(2-) ⇌ 24 H+ + Isopentadecanoyllipoteichoic acid (n=24), linked, N-acetyl-D-glucosamine + 24 UDP  (cytosol)
   Genes: SA24_RS25040

20. isohexadecanoyl-lipoteichoic acid synthesis (n=24), linked, N-acetylglucosamine substituted (TECA5SI16), EC 2.7.8.-
   Isohexadecanoyllipoteichoic acid (n=24), linked, unsubstituted + 24 UDP-N-acetyl-alpha-D-glucosamine(2-) ⇌ 24 H+ + Isohexadecanoyllipoteichoic acid (n=24), linked, N-acetyl-D-glucosamine + 24 UDP  (cytosol)
   Genes: SA24_RS25040

21. isoheptadecanoyl-lipoteichoic acid synthesis (n=24), linked, N-acetylglucosamine substituted (TECA5SI17), EC 2.7.8.-
   Isoheptadecanoyllipoteichoic acid (n=24), linked, unsubstituted + 24 UDP-N-acetyl-alpha-D-glucosamine(2-) ⇌ 24 H+ + Isoheptadecanoyllipoteichoic acid (n=24), linked, N-acetyl-D-glucosamine + 24 UDP  (cytosol)
   Genes: SA24_RS25040

22. UDP-N-acetylenolpyruvoylglucosamine reductase (UAPGR), EC 1.1.1.158
   H+ + NADPH + UDP-N-acetyl-3-O-(1-carboxyvinyl)-D-glucosamine → NADP+ + UDP-N-acetylmuramate  (cytosol)
   Genes: WP_000149799.1 or SA24_RS22690

23. UDP-N-acetylmuramoyl-L-alanine synthetase (UAMAS), EC 6.3.2.8
   L-alanine + ATP + UDP-N-acetylmuramate → ADP + H+ + phosphate + UDP-N-acetylmuramoyl-L-alanine  (cytosol)
   Genes: SA24_RS09145 or (WP_000167226.1 or WP_000919206.1)

24. UDP-N-acetylmuramoyl-L-alanyl-D-glutamate synthetase (UAMAGS), EC 6.3.2.9
   ATP + D-Glutamate + UDP-N-acetylmuramoyl-L-alanine → ADP + H+ + phosphate + UDP-N-acetylmuramoyl-L-alanyl-D-glutamate  (cytosol)
   Genes: SA24_RS09130

25. UDP-N-acetylmuramoyl-L-alanyl-D-glutamate:L-lysine ligase (AMAGLL)
   ATP + L-lysine + UDP-N-acetylmuramoyl-L-alanyl-D-glutamate ⇌ ADP + H+ + phosphate + UDP-N-acetylmuramoyl-L-alanyl-alpha-D-glutamyl-L-lysine  (cytosol)
   Genes: SA24_RS08345 or WP_006493293.1

26. UDP-N-acetylmuramoyl-L-alanyl-D-glutamyl-meso-2,6-diaminopimelate synthetase (UAAGDS), EC 6.3.2.13
   meso-2,6-Diaminoheptanedioate + ATP + UDP-N-acetylmuramoyl-L-alanyl-D-glutamate → ADP + H+ + phosphate + UDP-N-acetylmuramoyl-L-alanyl-D-gamma-glutamyl-meso-2,6-diaminopimelate  (cytosol)
   Genes: SA24_RS09115

27. UDP-N-acetylmuramoyl-L-alanyl-D-glutamyl-meso-2,6-diaminopimeloyl-D-alanyl-D-alanine synthetase (UGMDDS), EC 6.3.2.15
   D-Alanyl-D-alanine + ATP + UDP-N-acetylmuramoyl-L-alanyl-D-gamma-glutamyl-meso-2,6-diaminopimelate → ADP + H+ + phosphate + UDP-N-acetylmuramoyl-L-alanyl-D-glutamyl-meso-2,6-diaminopimeloyl-D-alanyl-D-alanine  (cytosol)

28. phospho-N-acetylmuramoyl-pentapeptide-transferase (meso-2,6-diaminopimelate) (PAPPT3), EC 2.7.8.13
   Undecaprenyl phosphate + UDP-N-acetylmuramoyl-L-alanyl-D-glutamyl-meso-2,6-diaminopimeloyl-D-alanyl-D-alanine → Undecaprenyl-diphospho-N-acetylmuramoyl-L-alanyl-D-glutamyl-meso-2,6-diaminopimeloyl-D-alanyl-D-alanine + UMP  (cytosol)
   Genes: WP_000964138.1 or SA24_RS09125

29. UDP-N-acetylglucosamine-N-acetylmuramyl-(pentapeptide)pyrophosphoryl-undecaprenol N-acetylglucosamine transferase (UAGPT3), EC 2.4.1.227
   UDP-N-acetyl-alpha-D-glucosamine(2-) + Undecaprenyl-diphospho-N-acetylmuramoyl-L-alanyl-D-glutamyl-meso-2,6-diaminopimeloyl-D-alanyl-D-alanine → H+ + Undecaprenyl-diphospho-N-acetylmuramoyl-(N-acetylglucosamine)-L-ala-D-glu-meso-2,6-diaminopimeloyl-D-ala-D-ala + UDP  (cytosol)
   Genes: WP_000016613.1 or SA24_RS09140

30. glutamine synthetase (uaagmda) (GLNSP3), EC 6.3.1.2
   ATP + Ammonium + Undecaprenyl-diphospho-N-acetylmuramoyl-(N-acetylglucosamine)-L-ala-D-glu-meso-2,6-diaminopimeloyl-D-ala-D-ala → ADP + H+ + phosphate + Undecaprenyl-diphospho-N-acetylmuramoyl-(N-acetylglucosamine)-L-alanyl-D-glutaminyl-meso-2,6-diaminopimeloyl-D-alanyl-D-alanine  (cytosol)
   Genes: SA24_RS23525

31. Peptidoglycan subunit synthesis (PEPGLY)
   Peptidoglycan polymer (n-1 subunits) + H+ + Undecaprenyl-diphospho-N-acetylmuramoyl-(N-acetylglucosamine)-L-ala-D-glu-meso-2,6-diaminopimeloyl-D-ala-D-ala → Peptidoglycan polymer (n subunits) + CO2 + Undecaprenyl diphosphate  (cytosol)
   Genes: SA24_RS26505 or SA24_RS28105

32. undecaprenyl-diphosphatase (UDCPDP), EC 3.6.1.27
   H2O + Undecaprenyl diphosphate → H+ + phosphate + Undecaprenyl phosphate  (cytosol)
   Genes: WP_001281933.1 or SA24_RS27100 or WP_001747665.1

33. UDP-N-acetylglucosamine:undecaprenylphosphate N-acetylglucosamine -1-phosphate transferase (ACGAMT), EC 2.7.8.33
   UDP-N-acetyl-alpha-D-glucosamine(2-) + Undecaprenyl phosphate → UMP + Undecaprenyl diphospho N-acetyl-glucosamine  (cytosol)
   Genes: SA24_RS25040

34. phospho-N-acetylmuramoyl-pentapeptide-transferase (gamma-glutamate) (PAPPT2), EC 2.7.8.13
   UDP-N-acetylmuramoyl-L-alanyl-gamma-D-glutamyl-L-lysyl-D-alanyl-D-alanine + Undecaprenyl phosphate → Undecaprenyl-diphospho-N-acetylmuramoyl-L-alanyl-gamma-D-glutamyl-L-lysyl-D-alanyl-D-alanine + UMP  (cytosol)
   Genes: SA24_RS09125 or WP_000964138.1

35. UDP-N-acetylglucosamine-N-acetylmuramyl-(pentapeptide)pyrophosphoryl-undecaprenol N-acetylglucosamine transferase (UAGPT2), EC 2.4.1.227
   Undecaprenyl-diphospho-N-acetylmuramoyl-L-alanyl-gamma-D-glutamyl-L-lysyl-D-alanyl-D-alanine + UDP-N-acetyl-alpha-D-glucosamine(2-) → H+ + Undecaprenyl-diphospho-N-acetylmuramoyl-(N-acetylglucosamine)-L-alanyl-gamma-D-glutamyl-L-lysyl-D-alanyl-D-alanine + UDP  (cytosol)
   Genes: SA24_RS09140 or WP_000016613.1

36. glutamine synthetase (uaaGgla) (GLNSP2), EC 6.3.1.2
   ATP + Ammonium + Undecaprenyl-diphospho-N-acetylmuramoyl-(N-acetylglucosamine)-L-alanyl-gamma-D-glutamyl-L-lysyl-D-alanyl-D-alanine → ADP + H+ + phosphate + Undecaprenyl-diphospho-N-acetylmuramoyl-(N-acetylglucosamine)-L-alanyl-D-isoglutaminyl-L-lysyl-D-alanyl-D-alanine  (cytosol)
   Genes: SA24_RS23525

37. Undecaprenyl diphosphate synthase (UDCPDPS), EC 2.5.1.31
   Farnesyl diphosphate + 8 Isopentenyl diphosphate → 8 Diphosphate + Undecaprenyl diphosphate  (cytosol)
   Genes: SA24_RS27660

38. URFGTT, EC 2.1.1.-
   2-Octaprenyl-6-methoxy-1,4-benzoquinone + S-Adenosyl-L-methionine → 2-Octaprenyl-3-methyl-6-methoxy-1,4-benzoquinone + S-Adenosyl-L-homocysteine + H+  (cytosol)
   Genes: 1265660.3.4061_13.peg